One subsystem of Path2Models BMID000000142266, a genome-scale metabolic model of Halothece sp. (strain PCC 7418): 27 reactions and 31 genes.
The model assigns no subsystems; reactions are grouped by the KEGG pathway of their KEGG reaction, so a group may be only a fragment of its pathway. Arrows are two-way because the pipeline did not curate directions.

1. ATP:L-aspartate 4-phosphotransferase, EC 2.7.2.4
   ATP + L-aspartate(1-) ⇌ 4-phosphonato-L-aspartic acid(2-) + ADP  (intracellular)
   Genes: PCC7418_1848

2. L-Aspartate-4-semialdehyde:NADP+ oxidoreductase (phosphorylating), EC 1.2.1.11
   H(+) + 4-phosphonato-L-aspartic acid(2-) + NADPH ⇌ L-aspartate 4-semialdehyde + NADP(+) + phosphate  (intracellular)
   Genes: PCC7418_3373

3. L-Homoserine:NAD+ oxidoreductase, EC 1.1.1.3
   H(+) + NADH(2-) + L-aspartate 4-semialdehyde ⇌ L-homoserine zwitterion + NAD(+)  (intracellular)
   Genes: PCC7418_1573

4. L-homoserine:NADP+ oxidoreductase, EC 1.1.1.3
   H(+) + L-aspartate 4-semialdehyde + NADPH ⇌ L-homoserine zwitterion + NADP(+)  (intracellular)
   Genes: PCC7418_1573

5. Acetyl-CoA:L-homoserine O-acetyltransferase, EC 2.3.1.31
   CoA + O-acetyl-L-homoserine zwitterion ⇌ acetyl-CoA(4-) + L-homoserine zwitterion  (intracellular)
   Genes: PCC7418_0605

6. acetyl-CoA:L-serine O-acetyltransferase, EC 2.3.1.30
   CoA + O-acetyl-L-serine zwitterion ⇌ acetyl-CoA(4-) + L-serine  (intracellular)
   Genes: PCC7418_1780 or PCC7418_2102

7. 3-Mercaptolactate:NAD+ oxidoreductase, EC 1.1.1.27
   H(+) + NADH(2-) + 3-mercaptopyruvate ⇌ NAD(+) + 3-Mercaptolactate  (intracellular)
   Genes: PCC7418_0509

8. 2-hydroxy-5-(methylthio)-3-oxopent-1-enyl phosphate phosphohydrolase, EC 3.1.3.77, 3.1.3.87
   H2O + 5-(methylsulfanyl)-2,3-dioxopentyl phosphate(2-) ⇌ H(+) + 1,2-dihydroxy-3-keto-5-methylthiopentene + phosphate  (intracellular)
   Genes: PCC7418_3618

9. S-methyl-5'-thioadenosine:phosphate S-methyl-5-thio-alpha-D-ribosyl-transferase, EC 2.4.2.28
   adenine + S-methyl-5-thio-alpha-D-ribose 1-phosphate(2-) ⇌ 5'-S-methyl-5'-thioadenosine + phosphate  (intracellular)
   Genes: PCC7418_2270

10. S-adenosylmethioninamine:putrescine 3-aminopropyltransferase, EC 2.5.1.16
   H(+) + spermidine(3+) + 5'-S-methyl-5'-thioadenosine ⇌ putrescine + S-adenosylmethioninaminium  (intracellular)
   Genes: PCC7418_0875 or PCC7418_1022

11. S-adenosyl-L-methionine carboxy-lyase [(5-deoxy-5-adenosyl)(3-aminopropyl)methylsulfonium-forming], EC 4.1.1.50
   H(+) + S-adenosyl-L-methionine ⇌ CO(2) + S-adenosylmethioninaminium  (intracellular)
   Genes: PCC7418_3707

12. S-adenosylmethioninamine:spermidine 3-aminopropyltransferase, EC 2.5.1.16, 2.5.1.22
   H(+) + 5'-S-methyl-5'-thioadenosine + spermine(4+) ⇌ spermidine(3+) + S-adenosylmethioninaminium  (intracellular)
   Genes: PCC7418_0875 or PCC7418_1022

13. S-Adenosyl-L-homocysteine hydrolase, EC 3.3.1.1
   S-adenosyl-L-homocysteine + H2O ⇌ homocysteine zwitterion + adenosine  (intracellular)
   Genes: PCC7418_3684

14. 5-Methyltetrahydrofolate:L-homocysteine S-methyltransferase, EC 2.1.1.13, 2.1.1.14
   L-methionine zwitterion + (6S)-5,6,7,8-tetrahydrofolate ⇌ homocysteine zwitterion + 5-methyltetrahydrofolate(2-)  (intracellular)
   Genes: PCC7418_3169

15. O-acetyl-L-homoserine:hydrogen sulfide S-(3-amino-3-carboxypropyl)transferase, EC 2.5.1.49, 4.2.99.10, 4.2.99.8
   O-acetyl-L-homoserine zwitterion + hydrogen sulfide ⇌ homocysteine zwitterion + acetate  (intracellular)
   Genes: PCC7418_0604

16. O3-acetyl-L-serine:hydrogen-sulfide 2-amino-2-carboxyethyltransferase, EC 2.5.1.47, 2.5.1.49, 2.5.1.65, 4.2.99.8
   acetate + L-cysteine zwitterion ⇌ O-acetyl-L-serine zwitterion + hydrogen sulfide  (intracellular)
   Genes: PCC7418_0968 or PCC7418_1401

17. O-acetyl-L-homoserine acetate-lyase (L-homocysteine forming), EC 2.5.1.49
   H(+) + thioredoxin + trioxidosulfanidosulfate(1-) + O-acetyl-L-homoserine zwitterion ⇌ homocysteine zwitterion + thioredoxin disulfide + acetate + HSO(3)(-)  (intracellular)
   Genes: PCC7418_0604

18. S-Adenosyl-L-methionine:L-homocysteine S-methyltransferase, EC 2.1.1.-, 2.1.1.10
   H(+) + S-adenosyl-L-homocysteine + L-methionine zwitterion ⇌ homocysteine zwitterion + S-adenosyl-L-methionine  (intracellular)
   Genes: PCC7418_3169

19. ATP:L-methionine S-adenosyltransferase, EC 2.5.1.6
   H2O + ATP + L-methionine zwitterion ⇌ diphosphate(3-) + S-adenosyl-L-methionine + phosphate  (intracellular)
   Genes: PCC7418_2062 or PCC7418_3028

20. S-Adenosyl-L-methionine:DNA (cytosine-5-)-methyltransferase, EC 2.1.1.37
   H(+) + a DNA 5-methylcytosine + S-adenosyl-L-homocysteine ⇌ DNA-Cytosines + S-adenosyl-L-methionine  (intracellular)
   Genes: PCC7418_0094 or PCC7418_1436 or PCC7418_2086 or PCC7418_2575 or PCC7418_3167 or PCC7418_3186 or PCC7418_3619 or PCC7418_3642 or PCC7418_3653 or PCC7418_3660

21. Trimethylaminoacetate:L-homosysteine S-methyltransferase, EC 2.1.1.5
   homocysteine zwitterion + betaine ⇌ N,N-dimethylglycine zwitterion + L-methionine zwitterion  (intracellular)
   Genes: PCC7418_3169

22. 5-Methyltetrahydropteroyltri-L-glutamate:L-homocysteine S-methyltransferase, EC 2.1.1.14
   homocysteine zwitterion + 5-methyltetrahydropteroyltri-L-glutamate(4-) ⇌ tetrahydropteroyltri-L-glutamate(4-) + L-methionine zwitterion  (intracellular)
   Genes: PCC7418_3169

23. 3-Mercaptopyruvate:cyanide sulfurtransferase, EC 2.8.1.2
   pyruvate + trioxidosulfanidosulfate(1-) ⇌ 3-mercaptopyruvate + HSO(3)(-)  (intracellular)
   Genes: PCC7418_2275

24. L-cysteine:2-oxoglutarate aminotransferase, EC 2.6.1.1
   2-oxoglutarate + L-cysteine zwitterion ⇌ 3-mercaptopyruvate + glutamate(1-)  (intracellular)
   Genes: PCC7418_1739

25. L-Cysteine:2-oxoglutarate aminotransferase, EC 2.6.1.1, 2.6.1.3
   2-oxoglutarate + L-cysteine zwitterion ⇌ 3-mercaptopyruvate + L-glutamate  (intracellular)
   Genes: PCC7418_1739

26. L-cysteate:2-oxoglutarate aminotransferase, EC 2.6.1.1
   2-oxoglutarate + L-cysteate(1-) ⇌ 3-sulfonatopyruvate(2-) + L-glutamate  (intracellular)
   Genes: PCC7418_1739

27. 3-sulfino-L-alanine:2-oxoglutarate aminotransferase, EC 2.6.1.-, 2.6.1.1
   2-oxoglutarate + 3-sulfino-L-alanine ⇌ 3-sulfinyl-pyruvate + L-glutamate  (intracellular)
   Genes: PCC7418_1739

Genes: PCC7418_1848, PCC7418_3373, PCC7418_1573, PCC7418_3618, PCC7418_2270, PCC7418_0875, PCC7418_1022, PCC7418_3707, PCC7418_3169, PCC7418_2062, PCC7418_3028, PCC7418_3684, PCC7418_0094, PCC7418_1436, PCC7418_2086, PCC7418_2575, PCC7418_3167, PCC7418_3186, PCC7418_3619, PCC7418_3642, PCC7418_3653, PCC7418_3660, PCC7418_0968, PCC7418_1401, PCC7418_1780, PCC7418_2102, PCC7418_1739, PCC7418_2275, PCC7418_0509, PCC7418_0605, PCC7418_0604

Subsystem: Cysteine and methionine metabolism